SRR9205826.asm1 (Gibbons-Lab/2021_microbiome_course_data): Valine, leucine, and isoleucine metabolism
Organism: an organism or community that the file does not name
22 reactions and 23 genes.
The model file names no subsystems; reactions are grouped by the subsystem or pathway that their identifiers have in BiGG, VMH, KEGG or MetaCyc, so a group may be only a fragment of its pathway.

1. L 3 aminoisobutyrate transaminase (3AIBT2)
   L-Alanine + (S)-Methylmalonate semialdehyde <=> L-3-Amino-isobutanoate + Pyruvate  (cytosol)
   Genes: k141_27_12

2. 2-aceto-2-hydroxybutanoate synthase (ACHBS), EC 2.2.1.6
   2-Oxobutanoate + H+ + Pyruvate => (S)-2-Aceto-2-hydroxybutanoate + CO2  (cytosol)
   Genes: k141_16_38 or k141_29_33 or k141_84_13 or (k141_29_33 and k141_52_168) or (k141_52_168 and k141_84_13)

3. Ketol-acid reductoisomerase (2-Acetolactate) (KARA2), EC 1.1.1.86
   (S)-2-Aceto-2-hydroxybutanoate + H+ + NADPH <=> (R)-2,3-Dihydroxy-3-methylpentanoate + NADP+  (cytosol)
   Genes: k141_29_36

4. Dihydroxy-acid dehydratase (2,3-dihydroxy-3-methylpentanoate) (DHAD2), EC 4.2.1.9
   (R)-2,3-Dihydroxy-3-methylpentanoate => (S)-3-Methyl-2-oxopentanoate + H2O  (cytosol)
   Genes: k141_29_32

5. Isoleucine transaminase (ILETA), EC 2.6.1.42
   2-Oxoglutarate + L-Isoleucine <=> (S)-3-Methyl-2-oxopentanoate + L-Glutamate  (cytosol)
   Genes: k141_23_59

6. Leucine transaminase (LEUTA), EC 2.6.1.42, 2.6.1.6, 2.6.1.67
   2-Oxoglutarate + L-Leucine <=> 4-Methyl-2-oxopentanoate + L-Glutamate  (cytosol)
   Genes: k141_23_59

7. Leucine transaminase (irreversible) (LEUTAi), EC 2.6.1.42, 2.6.1.6, 2.6.1.67
   4-Methyl-2-oxopentanoate + L-Glutamate => 2-Oxoglutarate + L-Leucine  (cytosol)
   Genes: k141_23_100

8. Valine transaminase (VALTA), EC 2.6.1.42, 2.6.1.6
   2-Oxoglutarate + L-Valine <=> 3-Methyl-2-oxobutanoate + L-Glutamate  (cytosol)
   Genes: k141_107_41 or k141_23_59

9. 2-isopropylmalate synthase (IPPS), EC 2.3.3.13
   3-Methyl-2-oxobutanoate + Acetyl-CoA + H2O => 3-Carboxy-3-hydroxy-4-methylpentanoate + CoA + H+  (cytosol)
   Genes: k141_53_2 or k141_53_5

10. 2-isopropylmalate hydratase (IPPMIb), EC 4.2.1.33
   2-Isopropylmaleate + H2O <=> 3-Carboxy-3-hydroxy-4-methylpentanoate  (cytosol)
   Genes: k141_53_3 or k141_53_4 or (k141_53_3 and k141_53_4)

11. Valine-pyruvate aminotransferase (VPAMTr), EC 2.6.1.66
   3-Methyl-2-oxobutanoate + L-Alanine <=> Pyruvate + L-Valine  (cytosol)
   Genes: k141_58_23 or k141_67_365

12. Acetolactate synthase (ACLS), EC 2.2.1.6
   H+ + 2 Pyruvate => (S)-2-Acetolactate + CO2  (cytosol)
   Genes: k141_16_38 or k141_29_33 or k141_84_13 or (k141_29_33 and k141_52_168) or (k141_52_168 and k141_84_13)

13. Ketol-acid reductoisomerase (2,3-dihydroxy-3-methylbutanoate) (KARA1), EC 1.1.1.383, 1.1.1.86
   (R)-2,3-Dihydroxy-3-methylbutanoate + NADP+ <=> (S)-2-Acetolactate + H+ + NADPH  (cytosol)
   Genes: k141_29_36

14. Dihydroxy-acid dehydratase (2,3-dihydroxy-3-methylbutanoate) (DHAD1), EC 4.2.1.9
   (R)-2,3-Dihydroxy-3-methylbutanoate => 3-Methyl-2-oxobutanoate + H2O  (cytosol)
   Genes: k141_29_32

15. IBHH
   2 methylbutyraldehyde + NADH <=> H+ + Isobutanol + NAD+  (cytosol)
   Genes: k141_67_419

16. 3-isopropylmalate dehydrogenase (IPMD), EC 1.1.1.85
   3-Carboxy-2-hydroxy-4-methylpentanoate + NAD+ => 3-Carboxy-4-methyl-2-oxopentanoate + H+ + NADH  (cytosol)
   Genes: k141_29_40 or k141_53_6

17. 2-Oxo-4-methyl-3-carboxypentanoate decarboxylation (OMCDC), EC 1.1.1.85
   3-Carboxy-4-methyl-2-oxopentanoate + H+ => 4-Methyl-2-oxopentanoate + CO2  (cytosol)
   Genes: k141_29_40 or k141_53_6 (can also be spontaneous)

18. 3-isopropylmalate dehydratase (IPPMIa), EC 4.2.1.33
   3-Carboxy-2-hydroxy-4-methylpentanoate <=> 2-Isopropylmaleate + H2O  (cytosol)
   Genes: k141_53_3 or k141_53_4 or (k141_53_3 and k141_53_4)

19. Isovaleryl CoA synthetase (IVCS)
   3-Methylbutanoic acid + ATP + CoA => AMP + Isovaleryl-CoA + Diphosphate  (cytosol)
   Genes: k141_8_421

20. MB2CFO
   FAD + 2-methylbutanoyl-CoA => Trans-2-Methylbut-2-enoyl-CoA + FADH2 + 4 H+  (cytosol)
   Genes: k141_84_24

21. L-threonine deaminase (THRD_L), EC 4.3.1.19
   L-Threonine => 2-Oxobutanoate + Ammonium  (cytosol)
   Genes: k141_16_19 or k141_29_33 or k141_52_88

22. Isoleucine biosynthesi step i (ilvg)
   2-Oxobutanoate + Hydroxy ethyl Thiamin diphosphate => (S)-2-Aceto-2-hydroxybutanoate + Thiamine diphosphate  (cytosol)
   Genes: k141_29_33